Pathway: Riboflavin metabolism - Capnocytophaga sp. oral taxon 323
KEGG pathway col00740
Organism: Capnocytophaga sp. oral taxon 323 (Prokaryotes > Bacteria > Bacteroidota > Capnocytophaga)
Derived from the reference map by orthology, which does not show that the pathway is active here.
Class: Metabolism > Metabolism of cofactors and vitamins

Riboflavin biosynthesis, plants and bacteria, GTP => riboflavin/FMN/FAD (module M00125, partly present)
Step 1: GTP => 2,5-Diamino-6-(5-phospho-D-ribosylamino)pyrimidin-4(3H)-one. GTP + 4 H2O <=> Formate + 2,5-Diamino-6-(5-phospho-D-ribosylamino)pyrimidin-4(3H)-one + 2 Orthophosphate (R00425, EC 3.5.4.25). Catalysed by 3,4-dihydroxy 2-butanone 4-phosphate synthase / GTP cyclohydrolase II: AM608_01725.
Step 2: 2,5-Diamino-6-(5-phospho-D-ribosylamino)pyrimidin-4(3H)-one => 5-Amino-6-(5'-phosphoribosylamino)uracil. 2,5-Diamino-6-(5-phospho-D-ribosylamino)pyrimidin-4(3H)-one + H2O <=> 5-Amino-6-(5'-phosphoribosylamino)uracil + Ammonia (R03459, EC 3.5.4.26). Catalysed by diaminohydroxyphosphoribosylaminopyrimidine deaminase / 5-amino-6-(5-phosphoribosylamino)uracil reductase: AM608_06110.
Step 3: 5-Amino-6-(5'-phosphoribosylamino)uracil => 5-Amino-6-(5'-phospho-D-ribitylamino)uracil. 5-Amino-6-(5'-phospho-D-ribitylamino)uracil + NADP+ <=> 5-Amino-6-(5'-phosphoribosylamino)uracil + NADPH + H+ (R03458, EC 1.1.1.193). Catalysed by diaminohydroxyphosphoribosylaminopyrimidine deaminase / 5-amino-6-(5-phosphoribosylamino)uracil reductase: AM608_06110.
Step 4: 5-Amino-6-(5'-phospho-D-ribitylamino)uracil => 5-Amino-6-(1-D-ribitylamino)uracil. Reaction R07280. No gene is listed for this step.
Step 5: New starting compound: D-Ribulose 5-phosphate => L-3,4-Dihydroxybutan-2-one 4-phosphate. D-Ribulose 5-phosphate <=> L-3,4-Dihydroxybutan-2-one 4-phosphate + Formate (R07281, EC 4.1.99.12). Catalysed by 3,4-dihydroxy 2-butanone 4-phosphate synthase / GTP cyclohydrolase II: AM608_01725.
Step 6: 5-Amino-6-(1-D-ribitylamino)uracil + L-3,4-Dihydroxybutan-2-one 4-phosphate => 6,7-Dimethyl-8-(D-ribityl)lumazine. 5-Amino-6-(1-D-ribitylamino)uracil + L-3,4-Dihydroxybutan-2-one 4-phosphate <=> 6,7-Dimethyl-8-(D-ribityl)lumazine + 2 H2O + Orthophosphate (R04457, EC 2.5.1.78). Catalysed by 6,7-dimethyl-8-ribityllumazine synthase: AM608_05190.
Step 7: 6,7-Dimethyl-8-(D-ribityl)lumazine => Riboflavin. 2 6,7-Dimethyl-8-(D-ribityl)lumazine <=> Riboflavin + 5-Amino-6-(1-D-ribitylamino)uracil (R00066, EC 2.5.1.9). Catalysed by riboflavin synthase: AM608_05505.
Step 8: Riboflavin => FMN. ATP + Riboflavin <=> ADP + FMN (R00549, EC 2.7.1.26). Catalysed by riboflavin kinase / FMN adenylyltransferase: AM608_10505.
Step 9: FMN => FAD. ATP + FMN <=> Diphosphate + FAD (R00161, EC 2.7.7.2). Catalysed by riboflavin kinase / FMN adenylyltransferase: AM608_10505.

Further reactions
* FMN => Riboflavin. FMN + H2O <=> Riboflavin + Orthophosphate (R00548, EC 3.1.3.2). Catalysed by acid phosphatase (class A): AM608_07415.
